Organism: Bos taurus
Category: Metabolic
Propagated by homology from PW025612

Description
A triglyceride (TG, triacylglycerol, TAG, or triacylglyceride) is an ester derived from glycerol and three fatty acids. Triglycerides are the main constituents of body fat in humans and other animals, as well as vegetable fat. They are also present in the blood to enable the bidirectional transference of adipose fat and blood glucose from the liver, and are a major component of human skin oils. (Wikipedia) De novo biosynthesis of triglycerides is also known as the phosphatidic acid pathway, and it is mainly associated with the liver and adipose tissue. All membrane-localized enzymes are coloured dark green in the image. First, dihydroxyacetone phosphate (or glycerone phosphate) from glycolysis is used by the cytosolic enzyme glycerol-3-phosphate dehydrogenase [NAD(+)] to synthesize sn-glycerol 3-phosphate. Second, the mitochondrial outer membrane enzyme glycerol-3-phosphate acyltransferase esterifies an acyl-group to the sn-1 position of sn-glycerol 3-phosphate to form 1-acyl-sn-glycerol 3-phosphate (lysophosphatidic acid or LPA). The next three steps are localized to the endoplasmic reticulum membrane. The enzyme 1-acyl-sn-glycerol-3-phosphate acyltransferase converts LPA into phosphatidic acid (1,2-diacyl-sn-glycerol 3-phosphate) by esterifying an acyl-group to the sn-2 position of the glycerol backbone. Next, magnesium-dependent phosphatidate phosphatase catalyzes the conversion of phosphatidic acid into diacylglycerol. Last, the enzyme diacylglycerol O-acyltransferase synthesizes triacylglycerol from diacylglycerol and a fatty acyl-CoA.

Reactions among these elements
1. Dihydroxyacetone phosphate + NADH => Glycerol 3-phosphate + NAD; enzyme: Glycerol-3-phosphate dehydrogenase [NAD(+)], cytoplasmic (GPD1)
2. Arachidonyl-CoA + Glycerol 3-phosphate => Coenzyme A + LysoPA(20:4(5Z,8Z,11Z,14Z)/0:0); enzyme: Glycerol-3-phosphate acyltransferase (GNPAT)
3. LysoPA(20:4(5Z,8Z,11Z,14Z)/0:0) + Pentadecanoyl-CoA => Coenzyme A + PA(20:4(5Z,8Z,11Z,14Z)/15:0); enzyme: 1-Acyl-sn-glycerol-3-phosphate acyltransferase
4. PA(20:4(5Z,8Z,11Z,14Z)/15:0) + Water => DG(20:4(5Z,8Z,11Z,14Z)/15:0/0:0) + Phosphate; enzyme: Phosphatidate phosphatase
5. DG(20:4(5Z,8Z,11Z,14Z)/15:0/0:0) + Clupanodonoyl-CoA => TG(20:4(5Z,8Z,11Z,14Z)/15:0/22:5(7Z,10Z,13Z,16Z,19Z)) + Coenzyme A; enzyme: Diacylglycerol O-acyltransferase

Proteins
Glycerol-3-phosphate dehydrogenase [NAD(+)], cytoplasmic (GPD1, Q5EA88)

Metabolites
Arachidonyl-CoA; Clupanodonoyl-CoA; Coenzyme A; DG(20:4(5Z,8Z,11Z,14Z)/15:0/0:0); Dihydroxyacetone phosphate; Glycerol 3-phosphate; Hydrogen Ion; LysoPA(20:4(5Z,8Z,11Z,14Z)/0:0); NAD; NADH; PA(20:4(5Z,8Z,11Z,14Z)/15:0); Pentadecanoyl-CoA; Phosphate; TG(20:4(5Z,8Z,11Z,14Z)/15:0/22:5(7Z,10Z,13Z,16Z,19Z)); Water

Pathway: De Novo Triacylglycerol Biosynthesis TG(20:4(5Z,8Z,11Z,14Z)/15:0/22:5(7Z,10Z,13Z,16Z,19Z)) (PW158706)